A KEGG organism pathway
Organism: Taylorella asinigenitalis 14/45 (Prokaryotes > Bacteria > Betaproteobacteria > Taylorella) (part 4 of 4)
Derived from the reference map by orthology, which does not show that the pathway is active here.

## Further reactions
  Pyruvate <=> D-Alanine. D-Alanine + 2-Oxoglutarate <=> Pyruvate + D-Glutamate (R01148, EC 2.6.1.21). Catalysed by D-alanine transaminase: KUM_0963.
  D-Alanine <=> D-Alanyl-D-alanine. ATP + 2 D-Alanine <=> ADP + Orthophosphate + D-Alanyl-D-alanine (R01150, EC 6.3.2.4). Catalysed by D-alanine-D-alanine ligase: ddlB (KUM_0621).
  Pyruvate <=> D-Alanine. D-Amino acid + Pyruvate <=> 2-Oxo acid + D-Alanine (R01344, EC 2.6.1.21). Catalysed by D-alanine transaminase: KUM_0963.
  Pyruvate <=> Mercaptopyruvate. Mercaptopyruvate + Thioredoxin <=> Hydrogen sulfide + Pyruvate + Thioredoxin disulfide (R03105, EC 2.8.1.2). Catalysed by thiosulfate/3-mercaptopyruvate sulfurtransferase: KUM_0301.
  L-Cysteine + [Enzyme]-cysteine <=> [Enzyme]-S-sulfanylcysteine. [Enzyme]-cysteine + L-Cysteine <=> [Enzyme]-S-sulfanylcysteine + L-Alanine (R07460, EC 2.8.1.7). Catalysed by cysteine desulfurase: iscS (KUM_0877).
  2-Oxoglutarate <=> Succinyl-CoA. 2-Oxoglutarate + CoA + NAD+ <=> Succinyl-CoA + CO2 + NADH + H+ (R08549, EC 1.2.1.105). Catalysed by 2-oxoglutarate dehydrogenase E1 component: sucA; dihydrolipoyl dehydrogenase: lpdA, odhL; 2-oxoglutarate dehydrogenase E2 component (dihydrolipoamide succinyltransferase): KUM_0462.
  (3S)-Citramalyl-CoA <=> Itaconyl-CoA. (3S)-Citramalyl-CoA <=> Itaconyl-CoA + H2O (R02491, EC 4.2.1.56). Catalysed by itaconyl-CoA hydratase / mesaconyl-C4 CoA hydratase: KUM_1150.
  (3S)-Citramalyl-CoA <=> (S)-2-Methylmalate. Succinyl-CoA + (S)-2-Methylmalate <=> Succinate + (3S)-Citramalyl-CoA (R03154, EC 2.8.3.22). Catalysed by itaconate CoA-transferase: KUM_1149.
  2-Methylpropanoyl-CoA <=> 2-Methylprop-2-enoyl-CoA. 2-Methylpropanoyl-CoA + Acceptor <=> 2-Methylprop-2-enoyl-CoA + Reduced acceptor (R02661, EC 1.3.8.7). Catalysed by acyl-CoA dehydrogenase: acd12.
  D-Phenylalanine <=> Phenylpyruvate. D-Phenylalanine + 2-Oxoglutarate <=> Phenylpyruvate + D-Glutamate (R01582, EC 2.6.1.21). Catalysed by D-alanine transaminase: KUM_0963.
  3-Fumarylpyruvate <=> Fumarate + Pyruvate. 3-Fumarylpyruvate + H2O <=> Fumarate + Pyruvate (R01085, EC 3.7.1.20). Catalysed by fumarylpyruvate hydrolase: KUM_0773.
  Itaconate <=> Itaconyl-CoA. ATP + Itaconate + CoA <=> ADP + Orthophosphate + Itaconyl-CoA (R02404, EC 6.2.1.5). Catalysed by succinyl-CoA synthetase alpha subunit: sucD; succinyl-CoA synthetase beta subunit: sucCD.
  Itaconate <=> Itaconyl-CoA. Succinyl-CoA + Itaconate <=> Succinate + Itaconyl-CoA (R02407, EC 2.8.3.-). Catalysed by itaconate CoA-transferase: KUM_1149.
  GTP <=> Guanosine 3'-diphosphate 5'-triphosphate. ATP + GTP <=> AMP + Guanosine 3'-diphosphate 5'-triphosphate (R00429, EC 2.7.6.5). Catalysed by GTP pyrophosphokinase: relA (KUM_0554); GTP diphosphokinase / guanosine-3',5'-bis(diphosphate) 3'-diphosphatase: spoT (KUM_0468).
  Guanosine 3'-diphosphate 5'-triphosphate <=> Guanosine 3',5'-bis(diphosphate). Guanosine 3'-diphosphate 5'-triphosphate + H2O <=> Guanosine 3',5'-bis(diphosphate) + Orthophosphate (R03409, EC 3.6.1.11, 3.6.1.40). Catalysed by exopolyphosphatase / guanosine-5'-triphosphate,3'-diphosphate pyrophosphatase: ppx (KUM_0686).
  Guanosine 3',5'-bis(diphosphate) <=> GDP. Guanosine 3',5'-bis(diphosphate) + H2O <=> GDP + Diphosphate (R00336, EC 3.1.7.2). Catalysed by GTP diphosphokinase / guanosine-3',5'-bis(diphosphate) 3'-diphosphatase: spoT.
  Xanthosine 5'-phosphate <=> Xanthosine. Xanthosine 5'-phosphate + H2O <=> Xanthosine + Orthophosphate (R02719, EC 3.1.3.5). Catalysed by 5'/3'-nucleotidase: surE.
  dGTP <=> dGMP. dGTP + H2O <=> dGMP + Diphosphate (R01855, EC 3.6.1.-). Catalysed by XTP/dITP diphosphohydrolase: KUM_0287.
  dGTP <=> Deoxyguanosine. dGTP + H2O <=> Deoxyguanosine + Triphosphate (R01856, EC 3.1.5.1). Catalysed by dGTPase: KUM_0164.
  Deoxyguanosine <=> dGMP. dGMP + H2O <=> Deoxyguanosine + Orthophosphate (R01968, EC 3.1.3.5). Catalysed by 5'/3'-nucleotidase: surE.
  Dihydrofolate <=> Folate. Dihydrofolate + NAD+ <=> Folate + NADH + H+ (R02235, EC 1.5.1.3). Catalysed by dihydrofolate reductase: folA.
  Folate <=> Tetrahydrofolate. Tetrahydrofolate + 2 NAD+ <=> Folate + 2 NADH + 2 H+ (R00937, EC 1.5.1.3). Catalysed by dihydrofolate reductase: folA.
  Tetrahydrofolate <=> 10-Formyltetrahydrofolate. 10-Formyltetrahydrofolate + H2O <=> Formate + Tetrahydrofolate (R00944, EC 3.5.1.10). Catalysed by formyltetrahydrofolate deformylase: purU (KUM_1306).
  Folinic acid <=> 5,10-Methenyltetrahydrofolate. ATP + Folinic acid + H+ <=> ADP + Orthophosphate + 5,10-Methenyltetrahydrofolate (R02301, EC 6.3.3.2). Catalysed by 5-formyltetrahydrofolate cyclo-ligase: KUM_0989.
  Tetrahydrofolate <=> 10-Formyltetrahydrofolate. L-Methionyl-tRNA + 10-Formyltetrahydrofolate <=> Tetrahydrofolate + N-Formylmethionyl-tRNA (R03940, EC 2.1.2.9). Catalysed by methionyl-tRNA formyltransferase: fmt (KUM_1270).
  Tetrahydrofolate <=> 5,10-Methenyltetrahydrofolate. 5'-Phosphoribosylglycinamide + 5,10-Methenyltetrahydrofolate + H2O <=> 5'-Phosphoribosyl-N-formylglycinamide + Tetrahydrofolate (R04326, EC 2.1.2.2). Catalysed by phosphoribosylglycinamide formyltransferase 1: purN.
  Folate <=> Tetrahydrofolate. Tetrahydrofolate + 2 NADP+ <=> Folate + 2 NADPH + 2 H+ (R00940, EC 1.5.1.3). Catalysed by dihydrofolate reductase: folA.
  Dihydrofolate <=> Folate. Dihydrofolate + NADP+ <=> Folate + NADPH + H+ (R02236, EC 1.5.1.3). Catalysed by dihydrofolate reductase: folA.
  L-Methionine <=> Methanethiol. O-Acetyl-L-homoserine + Methanethiol <=> L-Methionine + Acetate (R00651, EC 2.5.1.49). Catalysed by O-acetylhomoserine (thiol)-lyase: KUM_0146.
  Thiosulfate <=> Sulfite. Thiosulfate + Cyanide ion <=> Sulfite + Thiocyanate (R01931, EC 2.8.1.1). Catalysed by thiosulfate/3-mercaptopyruvate sulfurtransferase: KUM_0301.
  P1,P4-Bis(5'-adenosyl)tetraphosphate <=> ADP. P1,P4-Bis(5'-adenosyl)tetraphosphate + H2O <=> 2 ADP (R00125, EC 3.6.1.41). Catalysed by bis(5'-nucleosyl)-tetraphosphatase (symmetrical): apaH (KUM_1001).
  AMP <=> Adenosine. ATP + Adenosine <=> ADP + AMP (R00185, EC 2.7.1.20). Catalysed by adenosine kinase: adoK (KUM_1009).
  AMP <=> Adenine. AMP + Diphosphate <=> Adenine + 5-Phospho-alpha-D-ribose 1-diphosphate (R00190, EC 2.4.2.7). Catalysed by adenine phosphoribosyltransferase: apt (KUM_1387).
  dADP <=> dAMP. ATP + dAMP <=> ADP + dADP (R01547, EC 2.7.4.3). Catalysed by adenylate kinase: adk.
  dAMP <=> Deoxyadenosine. dAMP + H2O <=> Deoxyadenosine + Orthophosphate (R02088, EC 3.1.3.5). Catalysed by 5'/3'-nucleotidase: surE.
  1-(5'-Phosphoribosyl)-5-amino-4-imidazolecarboxamide <=> 5-Amino-4-imidazolecarboxyamide. 1-(5'-Phosphoribosyl)-5-amino-4-imidazolecarboxamide + Diphosphate <=> 5-Amino-4-imidazolecarboxyamide + 5-Phospho-alpha-D-ribose 1-diphosphate (R04378, EC 2.4.2.7). Catalysed by adenine phosphoribosyltransferase: apt.
  Dimethylallyl diphosphate <=> tRNA containing 6-isopentenyladenosine. Dimethylallyl diphosphate + tRNA adenine <=> Diphosphate + tRNA containing 6-isopentenyladenosine (R01122, EC 2.5.1.75). Catalysed by tRNA dimethylallyltransferase: miaA (KUM_0662).
  D-Fructose 1-phosphate <=> Glycerone phosphate. D-Fructose 1-phosphate <=> Glycerone phosphate + D-Glyceraldehyde (R02568, EC 4.1.2.13). Catalysed by fructose-bisphosphate aldolase, class II: fba.
  D-Mannose <=> D-Mannose 6-phosphate. Protein N(pi)-phospho-L-histidine + D-Mannose <=> Protein histidine + D-Mannose 6-phosphate (R02630, EC 2.7.1.191). Catalysed by mannose PTS system EIIA component: KUM_0310.
  CTP <=> CMP. CTP + H2O <=> CMP + Diphosphate (R00515, EC 3.6.1.-). Catalysed by nucleoside triphosphate pyrophosphatase: KUM_1181.
  CMP <=> Cytidine. CMP + H2O <=> Cytidine + Orthophosphate (R00511, EC 3.1.3.5). Catalysed by 5'/3'-nucleotidase: surE.
  Uracil <=> Cytosine. Cytosine + H2O <=> Uracil + Ammonia (R00974, EC 3.5.4.1). Catalysed by cytosine/creatinine deaminase: KUM_0592.
  CDP <=> CMP. ATP + CMP <=> ADP + CDP (R00512, EC 2.7.4.25). Catalysed by CMP/dCMP kinase: cmk (KUM_0415).
  dCTP <=> dUTP. dCTP + H2O <=> dUTP + Ammonia (R02325, EC 3.5.4.13). Catalysed by dCTP deaminase: dcd (KUM_1292).
  dUDP <=> dUMP. ATP + dUMP <=> ADP + dUDP (R02098, EC 2.7.4.9). Catalysed by dTMP kinase: tmk.
  D-Lysine <=> 6-Amino-2-oxohexanoate. D-Lysine + 2-Oxo acid <=> 6-Amino-2-oxohexanoate + D-Amino acid (R02851, EC 2.6.1.21). Catalysed by D-alanine transaminase: KUM_0963.
  L-Serine <=> 5,10-Methylenetetrahydromethanopterin. L-Serine + 5,6,7,8-Tetrahydromethanopterin <=> 5,10-Methylenetetrahydromethanopterin + Glycine + H2O (R09099, EC 2.1.2.1). Catalysed by glycine hydroxymethyltransferase: glyA.
  N-Acetyl-D-glucosamine <=> N-Acetyl-alpha-D-glucosamine 1-phosphate. N-Acetyl-D-glucosamine + ATP <=> N-Acetyl-alpha-D-glucosamine 1-phosphate + ADP (R08968, EC 2.7.1.162, 2.7.1.-). Catalysed by N-acetylmuramate 1-kinase: KUM_0601.
  Chitobiose <=> N-Acetyl-D-glucosamine. Chitobiose + H2O <=> 2 N-Acetyl-D-glucosamine (R00022, EC 3.2.1.52). Catalysed by beta-N-acetylhexosaminidase: KUM_0008.
  Uroporphyrinogen I <=> Coproporphyrinogen I. Uroporphyrinogen I <=> Coproporphyrinogen I + 4 CO2 (R04972, EC 4.1.1.37). Catalysed by uroporphyrinogen decarboxylase: UroD.
  Hydroxyproline <=> L-1-Pyrroline-3-hydroxy-5-carboxylate. Hydroxyproline + NAD+ <=> L-1-Pyrroline-3-hydroxy-5-carboxylate + NADH + H+ (R03291, EC 1.5.1.2). Catalysed by pyrroline-5-carboxylate reductase: proC.
  Hydroxyproline <=> L-1-Pyrroline-3-hydroxy-5-carboxylate. Hydroxyproline + NADP+ <=> L-1-Pyrroline-3-hydroxy-5-carboxylate + NADPH + H+ (R03293, EC 1.5.1.2). Catalysed by pyrroline-5-carboxylate reductase: proC.
  alpha-D-Ribose 1-phosphate <=> D-Ribose 5-phosphate (R01057, EC 5.4.2.2). Catalysed by phosphomannomutase / phosphoglucomutase: KUM_1283.
  UMP <=> UTP. UTP + H2O <=> UMP + Diphosphate (R00662, EC 3.6.1.-). Catalysed by nucleoside triphosphate pyrophosphatase: KUM_1181.
  UMP <=> Uridine. UMP + H2O <=> Uridine + Orthophosphate (R00963, EC 3.1.3.5). Catalysed by 5'/3'-nucleotidase: surE.
  UMP <=> Uracil. UMP + Diphosphate <=> Uracil + 5-Phospho-alpha-D-ribose 1-diphosphate (R00966, EC 2.4.2.9). Catalysed by uracil phosphoribosyltransferase: upp (KUM_1052).
  Thiamin diphosphate <=> Thiamin monophosphate. Thiamin diphosphate + H2O <=> Thiamin monophosphate + Orthophosphate (R00615, EC 3.6.1.-). Catalysed by ribosome biogenesis GTPase / thiamine phosphate phosphatase: KUM_0005.
  Thiamin diphosphate <=> Thiamin triphosphate. Thiamin diphosphate + ADP <=> Thiamin triphosphate + AMP (R11319, EC 2.7.4.3). Catalysed by adenylate kinase: adk.
  Inositol 1-phosphate <=> myo-Inositol. Inositol 1-phosphate + H2O <=> myo-Inositol + Orthophosphate (R01185, EC 3.1.3.25). Catalysed by myo-inositol-1(or 4)-monophosphatase: ssyA.
  2-Polyprenyl-6-methoxy-1,4-benzoquinone <=> 2-Polyprenyl-3-methyl-6-methoxy-1,4-benzoquinone. 2-Polyprenyl-6-methoxy-1,4-benzoquinone + S-Adenosyl-L-methionine <=> 2-Polyprenyl-3-methyl-6-methoxy-1,4-benzoquinone + S-Adenosyl-L-homocysteine (R08774). Catalysed by demethylmenaquinone methyltransferase / 2-methoxy-6-polyprenyl-1,4-benzoquinol methylase: ubiE.
  meso-2,6-Diaminoheptanedioate <=> UDP-N-acetylmuramoyl-L-alanyl-gamma-D-glutamyl-meso-2,6-diaminopimelate. ATP + UDP-N-acetylmuramoyl-L-alanyl-D-glutamate + meso-2,6-Diaminoheptanedioate <=> ADP + Orthophosphate + UDP-N-acetylmuramoyl-L-alanyl-gamma-D-glutamyl-meso-2,6-diaminopimelate (R02788, EC 6.3.2.13). Catalysed by MurE/MurF fusion protein: murE (KUM_0615).
  UDP-N-acetylmuramoyl-L-alanyl-gamma-D-glutamyl-meso-2,6-diaminopimelate <=> UDP-N-acetylmuramoyl-L-alanyl-D-glutamyl-6-carboxy-L-lysyl-D-alanyl-D-alanine. ATP + UDP-N-acetylmuramoyl-L-alanyl-gamma-D-glutamyl-meso-2,6-diaminopimelate + D-Alanyl-D-alanine <=> ADP + Orthophosphate + UDP-N-acetylmuramoyl-L-alanyl-D-glutamyl-6-carboxy-L-lysyl-D-alanyl-D-alanine (R04617, EC 6.3.2.10). Catalysed by MurE/MurF fusion protein: murE.
  UDP-N-acetylmuramoyl-L-alanyl-D-glutamyl-6-carboxy-L-lysyl-D-alanyl-D-alanine <=> Undecaprenyl-diphospho-N-acetylmuramoyl-L-alanyl-D-glutamyl-meso-2,6-diaminopimeloyl-D-alanyl-D-alanine. UDP-N-acetylmuramoyl-L-alanyl-D-glutamyl-6-carboxy-L-lysyl-D-alanyl-D-alanine + di-trans,poly-cis-Undecaprenyl phosphate <=> UMP + Undecaprenyl-diphospho-N-acetylmuramoyl-L-alanyl-D-glutamyl-meso-2,6-diaminopimeloyl-D-alanyl-D-alanine (R05630, EC 2.7.8.13). Catalysed by phospho-N-acetylmuramoyl-pentapeptide-transferase: murX (KUM_0616).
  Undecaprenyl-diphospho-N-acetylmuramoyl-L-alanyl-D-glutamyl-meso-2,6-diaminopimeloyl-D-alanyl-D-alanine <=> Undecaprenyl-diphospho-N-acetylmuramoyl-(N-acetylglucosamine)-L-alanyl-D-glutamyl-meso-2,6-diaminopimeloyl-D-alanyl-D-alanine. Undecaprenyl-diphospho-N-acetylmuramoyl-L-alanyl-D-glutamyl-meso-2,6-diaminopimeloyl-D-alanyl-D-alanine + UDP-N-acetyl-alpha-D-glucosamine <=> Undecaprenyl-diphospho-N-acetylmuramoyl-(N-acetylglucosamine)-L-alanyl-D-glutamyl-meso-2,6-diaminopimeloyl-D-alanyl-D-alanine + UDP (R05032, EC 2.4.1.227). Catalysed by UDP-N-acetylglucosamine--N-acetylmuramyl-(pentapeptide) pyrophosphoryl-undecaprenol N-acetylglucosamine transferase: murG (KUM_0619).
  3-Hydroxyanthranilate <=> Cinnavalininate. 2 3-Hydroxyanthranilate + 4 Oxygen <=> Cinnavalininate + 2 Superoxide + 2 Hydrogen peroxide + 2 H+ (R02670, EC 1.11.1.6). Catalysed by catalase: KUM_0610.
  Nicotinate D-ribonucleotide <=> Nicotinate. Nicotinate D-ribonucleotide + Diphosphate + ADP + Orthophosphate <=> Nicotinate + 5-Phospho-alpha-D-ribose 1-diphosphate + ATP + H2O + H+ (R01724, EC 6.3.4.21). Catalysed by nicotinate phosphoribosyltransferase: pncB (KUM_0553).
  Nicotinate <=> Nicotinamide. Nicotinamide + H2O <=> Nicotinate + Ammonia (R01268, EC 3.5.1.19). Catalysed by nicotinamidase/pyrazinamidase: KUM_0453.
  Nicotinate D-ribonucleotide <=> Nicotinate D-ribonucleoside. Nicotinate D-ribonucleotide + H2O <=> Nicotinate D-ribonucleoside + Orthophosphate (R03346, EC 3.1.3.5). Catalysed by 5'/3'-nucleotidase: surE.
  NAD+ <=> NADP+. ATP + NAD+ <=> ADP + NADP+ (R00104, EC 2.7.1.23). Catalysed by NAD+ kinase: nadK (KUM_0702).
  dGDP <=> dGMP. ATP + dGMP <=> ADP + dGDP (R02090, EC 2.7.4.8). Catalysed by guanylate kinase: gmk.
  dCDP <=> dCMP. ATP + dCMP <=> ADP + dCDP (R01665, EC 2.7.4.25). Catalysed by CMP/dCMP kinase: cmk.
  L-Alanine <=> D-Alanine (R00401, EC 5.1.1.1). Catalysed by alanine racemase: alr (KUM_0477).
  D-Arginine <=> 5-Guanidino-2-oxopentanoate. D-Arginine + 2-Oxo acid <=> 5-Guanidino-2-oxopentanoate + D-Amino acid (R02924, EC 2.6.1.21). Catalysed by D-alanine transaminase: KUM_0963.
  Pyridoxal phosphate <=> Pyridoxamine phosphate. Pyridoxamine phosphate + H2O + Oxygen <=> Pyridoxal phosphate + Ammonia + Hydrogen peroxide (R00277, EC 1.4.3.5). Catalysed by pyridoxamine 5'-phosphate oxidase: pdxH.
  O-Phospho-L-serine <=> L-Cysteine. O-Phospho-L-serine + Hydrogen sulfide <=> L-Cysteine + Orthophosphate (R07274, EC 2.5.1.47). Catalysed by cysteine synthase: KUM_0846.
  dTTP <=> dTMP. dTTP + H2O <=> dTMP + Diphosphate (R11323, EC 3.6.1.-). Catalysed by nucleoside triphosphate pyrophosphatase: KUM_1181.
  Thymidine <=> dTMP. dTMP + H2O <=> Thymidine + Orthophosphate (R01569, EC 3.1.3.5). Catalysed by 5'/3'-nucleotidase: surE.
  7,8-Diaminononanoate <=> 8-Amino-7-(carboxyamino)nonanoate. 7,8-Diaminononanoate + CO2 <=> 8-Amino-7-(carboxyamino)nonanoate (R12933, EC 6.3.3.3). Catalysed by dethiobiotin synthetase: KUM_1325.
  Biotin <=> Biotinyl-5'-AMP. ATP + Biotin <=> Diphosphate + Biotinyl-5'-AMP (R01074, EC 6.3.4.15). Catalysed by BirA family transcriptional regulator, biotin operon repressor / biotin---[acetyl-CoA-carboxylase] ligase: birA (KUM_0958).
  Biotinyl-5'-AMP <=> Holo-[carboxylase]. Biotinyl-5'-AMP + Apo-[carboxylase] <=> AMP + Holo-[carboxylase] (R05145, EC 6.3.4.15). Catalysed by BirA family transcriptional regulator, biotin operon repressor / biotin---[acetyl-CoA-carboxylase] ligase: birA.
  Tetrahydrobiopterin <=> 7,8-Dihydrobiopterin. Tetrahydrobiopterin + NADP+ <=> 7,8-Dihydrobiopterin + NADPH + H+ (R11765, EC 1.5.1.3). Catalysed by dihydrofolate reductase: folA.
  L-Ornithine <=> L-Proline. L-Ornithine <=> L-Proline + Ammonia (R00671, EC 4.3.1.12). Catalysed by ornithine cyclodeaminase: arcB (KUM_0109).
  Reduced FMN <=> Prenylated FMNH2. Dimethylallyl phosphate + Reduced FMN <=> Prenylated FMNH2 + Orthophosphate (R11225, EC 2.5.1.129). Catalysed by flavin prenyltransferase: KUM_1410.
  Propanoate <=> Propanoyl-CoA. ATP + Propanoate + CoA <=> AMP + Diphosphate + Propanoyl-CoA (R00925, EC 6.2.1.1). Catalysed by acetyl-CoA synthetase: KUM_0396.
  myo-Inositol 4-phosphate <=> myo-Inositol. myo-Inositol 4-phosphate + H2O <=> myo-Inositol + Orthophosphate (R01186, EC 3.1.3.25). Catalysed by myo-inositol-1(or 4)-monophosphatase: ssyA.
  Creatinine <=> N-Methylhydantoin. Creatinine + H2O <=> N-Methylhydantoin + Ammonia (R02922, EC 3.5.4.21). Catalysed by cytosine/creatinine deaminase: KUM_0592.
  L-Glutamate 5-semialdehyde <=> L-Glutamate. L-Glutamate 5-semialdehyde + NAD+ + H2O <=> L-Glutamate + NADH + H+ (R00245, EC 1.2.1.88). Catalysed by RHH-type transcriptional regulator, proline utilization regulon repressor / proline dehydrogenase / delta 1-pyrroline-5-carboxylate dehydrogenase: KUM_0244.
  sn-Glycerol 3-phosphate <=> Glycerone phosphate. sn-Glycerol 3-phosphate + NAD+ <=> Glycerone phosphate + NADH + H+ (R00842, EC 1.1.1.94). Catalysed by glycerol-3-phosphate dehydrogenase (NAD(P)+): gpsA (KUM_0710).
  sn-Glycerol 3-phosphate <=> Glycerone phosphate. sn-Glycerol 3-phosphate + NADP+ <=> Glycerone phosphate + NADPH + H+ (R00844, EC 1.1.1.94). Catalysed by glycerol-3-phosphate dehydrogenase (NAD(P)+): gpsA.
  sn-Glycerol 3-phosphate <=> 1-Acyl-sn-glycerol 3-phosphate. Acyl phosphate + sn-Glycerol 3-phosphate <=> 1-Acyl-sn-glycerol 3-phosphate + Orthophosphate (R12241, EC 2.3.1.275). Catalysed by acyl phosphate:glycerol-3-phosphate acyltransferase: plsY (KUM_0821).
  1,2-Diacyl-sn-glycerol <=> Phosphatidate. ATP + 1,2-Diacyl-sn-glycerol <=> ADP + Phosphatidate (R02240, EC 2.7.1.107). Catalysed by diacylglycerol kinase (ATP): KUM_0223.
  Phosphatidylglycerophosphate <=> Phosphatidylglycerol. Phosphatidylglycerophosphate + H2O <=> Phosphatidylglycerol + Orthophosphate (R02029, EC 3.1.3.27). Catalysed by phosphatidylglycerophosphatase A: pgpA (KUM_0220).
  CDP-diacylglycerol + Phosphatidylglycerol <=> Cardiolipin. Phosphatidylglycerol + CDP-diacylglycerol <=> Cardiolipin + CMP (R02030, EC 2.7.8.41). Catalysed by cardiolipin synthase (CMP-forming): pgsA (KUM_0010).
  Cardiolipin <=> Phosphatidylglycerol. 2 Phosphatidylglycerol <=> Cardiolipin + Glycerol (R07390, EC 2.7.8.-). Catalysed by cardiolipin synthase A/B: KUM_1317.
  D-Glucose 6-phosphate <=> D-Fructose 6-phosphate (R00771, EC 5.3.1.9). Catalysed by glucose-6-phosphate isomerase: pgi.
  D-Ornithine <=> 5-Amino-2-oxopentanoic acid. D-Ornithine + 2-Oxo acid <=> 5-Amino-2-oxopentanoic acid + D-Amino acid (R02459, EC 2.6.1.21). Catalysed by D-alanine transaminase: KUM_0963.
  Glutathione <=> Cys-Gly. Glutathione + H2O <=> Cys-Gly + L-Glutamate (R00494, EC 3.4.19.13). Catalysed by gamma-glutamyltranspeptidase / glutathione hydrolase: ggt (KUM_0813).
  Cys-Gly <=> Glycine + L-Cysteine. Cys-Gly + H2O <=> L-Cysteine + Glycine (R00899, EC 3.4.11.1, 3.4.11.2, 3.4.13.-). Catalysed by leucyl aminopeptidase: pepA (KUM_0578); aminopeptidase N: pepN (KUM_1190); dipeptidase D: pepD (KUM_0389).
  Glutathione <=> (5-L-Glutamyl)-L-amino acid. Glutathione + L-Amino acid <=> Cys-Gly + (5-L-Glutamyl)-L-amino acid (R01262, EC 2.3.2.2). Catalysed by gamma-glutamyltranspeptidase / glutathione hydrolase: ggt.
  Glutathione <=> R-S-Glutathione. RX + Glutathione <=> Halide + R-S-Glutathione (R03522, EC 2.5.1.18). Catalysed by glutathione S-transferase: KUM_0203.
  R-S-Glutathione <=> R-S-Cysteinylglycine. R-S-Glutathione + H2O <=> R-S-Cysteinylglycine + L-Glutamate (R03916, EC 2.3.2.2). Catalysed by gamma-glutamyltranspeptidase / glutathione hydrolase: ggt.
  R-S-Cysteinylglycine <=> S-Substituted L-cysteine. R-S-Cysteinylglycine + H2O <=> S-Substituted L-cysteine + Glycine (R04951, EC 3.4.11.1, 3.4.11.2, 3.4.13.-). Catalysed by leucyl aminopeptidase: pepA; aminopeptidase N: pepN; dipeptidase D: pepD.
  Glutathione disulfide <=> Glutathione. 2 Glutathione + NADP+ <=> Glutathione disulfide + NADPH + H+ (R00115, EC 1.8.1.7). Catalysed by glutathione reductase (NADPH): KUM_1398.
  L-Asparagine <=> L-Aspartate. L-Asparagine + H2O <=> L-Aspartate + Ammonia (R00485, EC 3.5.1.1). Catalysed by L-asparaginase: KUM_1399; L-asparaginase / beta-aspartyl-peptidase: KUM_1032.
  ITP <=> IMP. ITP + H2O <=> IMP + Diphosphate (R00720, EC 3.6.1.66). Catalysed by XTP/dITP diphosphohydrolase: KUM_0287.
  ITP <=> IDP. ATP + IDP <=> ADP + ITP (R00722, EC 2.7.4.6). Catalysed by nucleoside-diphosphate kinase: ndk.
  Ethanol <=> Acetaldehyde. Ethanol + NAD+ <=> Acetaldehyde + NADH + H+ (R00754, EC 1.1.1.1). Catalysed by alcohol / (R,R)-butanediol / aldehyde dehydrogenase: adh.
  O-Acetyl-L-homoserine <=> L-Homocysteine. O-Acetyl-L-homoserine + Hydrogen sulfide <=> L-Homocysteine + Acetate (R01287, EC 2.5.1.49). Catalysed by O-acetylhomoserine (thiol)-lyase: KUM_0146.
  Acyl-[acyl-carrier protein] <=> trans-2,3-Dehydroacyl-[acyl-carrier protein]. Acyl-[acyl-carrier protein] + NADP+ <=> trans-2,3-Dehydroacyl-[acyl-carrier protein] + NADPH + H+ (R01404, EC 1.3.1.10). Catalysed by enoyl-[acyl-carrier protein] reductase I: envM.
  5-Methylcytosine <=> Thymine. 5-Methylcytosine + H2O <=> Thymine + Ammonia (R01411, EC 3.5.4.1). Catalysed by cytosine/creatinine deaminase: KUM_0592.
  Deoxycytidine <=> dCMP. dCMP + H2O <=> Deoxycytidine + Orthophosphate (R01664, EC 3.1.3.5). Catalysed by 5'/3'-nucleotidase: surE.
  Pyridoxal <=> Pyridoxamine. Pyridoxamine + H2O + Oxygen <=> Pyridoxal + Ammonia + Hydrogen peroxide (R01710, EC 1.4.3.5). Catalysed by pyridoxamine 5'-phosphate oxidase: pdxH.
  Pyridoxal <=> Pyridoxine. Pyridoxine + Oxygen <=> Pyridoxal + Hydrogen peroxide (R01711, EC 1.4.3.5). Catalysed by pyridoxamine 5'-phosphate oxidase: pdxH.
  (R)-S-Lactoylglutathione <=> (R)-Lactate. (R)-S-Lactoylglutathione + H2O <=> Glutathione + (R)-Lactate (R01736, EC 3.1.2.6). Catalysed by hydroxyacylglutathione hydrolase: gloB (KUM_1029).
  2-Keto-D-gluconic acid <=> D-Gluconic acid. D-Gluconic acid + FAD <=> 2-Keto-D-gluconic acid + FADH2 (R01741, EC 1.1.99.3). Catalysed by gluconate 2-dehydrogenase (acceptor) , cytochrome c subunit: adhB (KUM_1086).
  O-Acetyl-L-homoserine <=> L-Homoserine. Acetyl-CoA + L-Homoserine <=> CoA + O-Acetyl-L-homoserine (R01776, EC 2.3.1.31). Catalysed by homoserine O-acetyltransferase/O-succinyltransferase: metX.
  O-Acetyl-L-homoserine <=> L-Homocysteine. O-Acetyl-L-homoserine + Thiosulfate + Thioredoxin + H+ <=> L-Homocysteine + Sulfite + Thioredoxin disulfide + Acetate (R02026). Catalysed by O-acetylhomoserine (thiol)-lyase: KUM_0146.
  Nicotinamide-beta-riboside <=> Nicotinamide D-ribonucleotide. Nicotinamide D-ribonucleotide + H2O <=> Nicotinamide-beta-riboside + Orthophosphate (R02323, EC 3.1.3.5). Catalysed by 5'/3'-nucleotidase: surE.
  Nicotinamide D-ribonucleotide <=> NAD+. ATP + Nicotinamide D-ribonucleotide <=> Diphosphate + NAD+ (R00137, EC 2.7.7.18). Catalysed by nicotinate-nucleotide adenylyltransferase: nadD.
  Nicotinamide D-ribonucleotide <=> Nicotinate D-ribonucleotide. Nicotinamide D-ribonucleotide + H2O <=> Nicotinate D-ribonucleotide + Ammonia (R02322, EC 3.5.1.42). Catalysed by nicotinamide-nucleotide amidase: cinA1 (KUM_0221).
  Deoxyuridine <=> dUMP. dUMP + H2O <=> Deoxyuridine + Orthophosphate (R02102, EC 3.1.3.5). Catalysed by 5'/3'-nucleotidase: surE.
  beta-D-Fructose 6-phosphate <=> alpha-D-Glucose 6-phosphate. alpha-D-Glucose 6-phosphate <=> beta-D-Fructose 6-phosphate (R02740, EC 5.3.1.9). Catalysed by glucose-6-phosphate isomerase: pgi.
  3-Oxoacyl-[acyl-carrier protein] <=> (3R)-3-Hydroxyacyl-[acyl-carrier protein]. (3R)-3-Hydroxyacyl-[acyl-carrier protein] + NADP+ <=> 3-Oxoacyl-[acyl-carrier protein] + NADPH + H+ (R02767, EC 1.1.1.100). Catalysed by 3-oxoacyl-[acyl-carrier protein] reductase: fabG.
  (3R)-3-Hydroxyacyl-[acyl-carrier protein] <=> trans-2,3-Dehydroacyl-[acyl-carrier protein]. (3R)-3-Hydroxyacyl-[acyl-carrier protein] <=> trans-2,3-Dehydroacyl-[acyl-carrier protein] + H2O (R10208, EC 4.2.1.59). Catalysed by 3-hydroxyacyl-[acyl-carrier-protein] dehydratase: fabZ.
  UDP-N-acetylmuramoyl-L-alanine <=> UDP-N-acetylmuramoyl-L-alanyl-D-glutamate. ATP + UDP-N-acetylmuramoyl-L-alanine + D-Glutamate <=> ADP + Orthophosphate + UDP-N-acetylmuramoyl-L-alanyl-D-glutamate (R02783, EC 6.3.2.9). Catalysed by UDP-N-acetylmuramoylalanine--D-glutamate ligase: murD (KUM_0617).
  UDPMurNAc(oyl-L-Ala-D-gamma-Glu-L-Lys-D-Ala-D-Ala) <=> MurAc(oyl-L-Ala-D-gamma-Glu-L-Lys-D-Ala-D-Ala)-diphospho-undecaprenol. UDPMurNAc(oyl-L-Ala-D-gamma-Glu-L-Lys-D-Ala-D-Ala) + di-trans,poly-cis-Undecaprenyl phosphate <=> UMP + MurAc(oyl-L-Ala-D-gamma-Glu-L-Lys-D-Ala-D-Ala)-diphospho-undecaprenol (R05629, EC 2.7.8.13). Catalysed by phospho-N-acetylmuramoyl-pentapeptide-transferase: murX.
  MurAc(oyl-L-Ala-D-gamma-Glu-L-Lys-D-Ala-D-Ala)-diphospho-undecaprenol <=> Undecaprenyl-diphospho-N-acetylmuramoyl-(N-acetylglucosamine)-L-alanyl-gamma-D-glutamyl-L-lysyl-D-alanyl-D-alanine. MurAc(oyl-L-Ala-D-gamma-Glu-L-Lys-D-Ala-D-Ala)-diphospho-undecaprenol + UDP-N-acetyl-alpha-D-glucosamine <=> Undecaprenyl-diphospho-N-acetylmuramoyl-(N-acetylglucosamine)-L-alanyl-gamma-D-glutamyl-L-lysyl-D-alanyl-D-alanine + UDP (R05662, EC 2.4.1.227). Catalysed by UDP-N-acetylglucosamine--N-acetylmuramyl-(pentapeptide) pyrophosphoryl-undecaprenol N-acetylglucosamine transferase: murG.
  XTP <=> Xanthosine 5'-phosphate. XTP + H2O <=> Xanthosine 5'-phosphate + Diphosphate (R02720, EC 3.6.1.66). Catalysed by XTP/dITP diphosphohydrolase: KUM_0287.
  Pantetheine <=> Pantetheine 4'-phosphate. ATP + Pantetheine <=> ADP + Pantetheine 4'-phosphate (R02971, EC 2.7.1.33). Catalysed by type III pantothenate kinase: coaX.
  UDP-N-acetylmuramoyl-L-alanine <=> UDP-N-acetylmuramate. ATP + UDP-N-acetylmuramate + L-Alanine <=> ADP + Orthophosphate + UDP-N-acetylmuramoyl-L-alanine (R03193, EC 6.3.2.8). Catalysed by UDP-N-acetylmuramate--alanine ligase: murC (KUM_0620).
  3'-AMP <=> Adenosine. 3'-AMP + H2O <=> Adenosine + Orthophosphate (R01562, EC 3.1.3.6). Catalysed by 5'/3'-nucleotidase: surE.
  3'-UMP <=> Uridine. 3'-UMP + H2O <=> Uridine + Orthophosphate (R01877, EC 3.1.3.6). Catalysed by 5'/3'-nucleotidase: surE.
  Carbamate <=> Carbamoyl phosphate. ATP + Carbamate <=> ADP + Carbamoyl phosphate (R01395, EC 6.3.5.5). Catalysed by carbamoyl-phosphate synthase large subunit: carB; carbamoyl-phosphate synthase small subunit: carA.
  Glutaminyl-tRNA <=> L-Glutamine. ATP + L-Glutamine + tRNA(Gln) <=> AMP + Diphosphate + Glutaminyl-tRNA (R03652, EC 6.1.1.18). Catalysed by glutaminyl-tRNA synthetase: glnS (KUM_0596).
  Glutaminyl-tRNA <=> L-Glutamyl-tRNA(Gln). Glutaminyl-tRNA + L-Glutamate + Orthophosphate + ADP <=> L-Glutamyl-tRNA(Gln) + L-Glutamine + ATP + H2O (R03905, EC 6.3.5.7). Catalysed by aspartyl-tRNA(Asn)/glutamyl-tRNA(Gln) amidotransferase subunit A: gatA (KUM_0746); aspartyl-tRNA(Asn)/glutamyl-tRNA(Gln) amidotransferase subunit B: gatB (KUM_0745); aspartyl-tRNA(Asn)/glutamyl-tRNA(Gln) amidotransferase subunit C: gatC (KUM_0747).
  3'-CMP <=> Cytidine. 3'-CMP + H2O <=> Cytidine + Orthophosphate (R02370, EC 3.1.3.6). Catalysed by 5'/3'-nucleotidase: surE.
  2-Methylbut-2-enoyl-CoA <=> (S)-2-Methylbutanoyl-CoA. (S)-2-Methylbutanoyl-CoA + Acceptor <=> 2-Methylbut-2-enoyl-CoA + Reduced acceptor (R03172, EC 1.3.8.7). Catalysed by acyl-CoA dehydrogenase: acd12.
  Selenohomocysteine <=> L-Selenomethionine. Selenohomocysteine + 5-Methyltetrahydropteroyltri-L-glutamate <=> L-Selenomethionine + Tetrahydropteroyltri-L-glutamate (R09365, EC 2.1.1.14). Catalysed by 5-methyltetrahydropteroyltriglutamate--homocysteine methyltransferase: KUM_1290.
  L-Selenomethionine <=> Selenomethionyl-tRNA(Met). ATP + L-Selenomethionine + tRNA(Met) <=> AMP + Diphosphate + Selenomethionyl-tRNA(Met) (R04773, EC 6.1.1.10). Catalysed by methionyl-tRNA synthetase: metG (KUM_1297).
  Guanosine 3'-phosphate <=> Guanosine. Guanosine 3'-phosphate + H2O <=> Guanosine + Orthophosphate (R02148, EC 3.1.3.6). Catalysed by 5'/3'-nucleotidase: surE.
  Ethanol <=> Acetaldehyde. Ethanol + Ubiquinone <=> Acetaldehyde + Ubiquinol (R09479, EC 1.1.5.5). Catalysed by alcohol dehydrogenase (quinone), cytochrome c subunit: adhB.
  H. pylori KDO2-lipid IVA <=> Stearoyl-KDO2-lipid IVA. Octadecanoyl-[acyl-carrier protein] + H. pylori KDO2-lipid IVA <=> Stearoyl-KDO2-lipid IVA + Acyl-carrier protein (R12193, EC 2.3.1.-). Catalysed by Kdo2-lipid IVA lauroyltransferase/acyltransferase: htrB1, LpxL.
  Acyl-[acyl-carrier protein] <=> Acyl phosphate. Acyl-[acyl-carrier protein] + Orthophosphate <=> Acyl phosphate + Acyl-carrier protein (R12240, EC 2.3.1.274). Catalysed by phosphate acyltransferase: plsX (KUM_0563).
  Acyl-[acyl-carrier protein] + Malonyl-[acyl-carrier protein] <=> 3-Oxoacyl-[acyl-carrier protein] + CO2 + Acyl-carrier protein (R02768, EC 2.3.1.179). Catalysed by 3-oxoacyl-[acyl-carrier-protein] synthase II: fabF.

## Other genes on the map
  ccoN1 (KUM_0406): cytochrome c oxidase subunit I [K00404; EC 7.1.1.9]
  KUM_0405: probable cytochrome C oxidase subunit [K00405]
  KUM_0403: putative cytochrome C oxidase subunit [K00406]
  KUM_0404: putative cytochrome C oxidase subunit [K00407]
  petA (KUM_1101): ubiquinol-cytochrome c reductase iron-sulfur subunit [K00411; EC 7.1.1.8]
  petB (KUM_1100): cytochrome b [K00412]
  petC (KUM_1099): cytochrome c1 [K00413]
  atpB (KUM_0720): ATP synthase subunit a [K02108]
  atpF (KUM_0722): ATP synthase subunit b [K02109]
  atpE (KUM_0721): ATP synthase c chain [K02110]
  atpA (KUM_0724): ATP synthase subunit alpha [K02111; EC 7.1.2.2, 7.2.2.1]
  atpD (KUM_0726): ATP synthase subunit beta [K02112; EC 7.1.2.2, 7.2.2.1]
  atpH (KUM_0723): ATP synthase subunit delta [K02113]
  atpC (KUM_0727): ATP synthase epsilon chain [K02114]
  atpG (KUM_0725): ATP synthase gamma chain [K02115]
  WaaC (KUM_0956): heptosyl transferase I [K02841; EC 2.4.99.23]
  waaF (KUM_0974): ADP-heptose-LPS heptosyltransferase II [K02843; EC 2.4.99.24]
  KUM_0668: putative O-antigen ligase [K02847; EC 2.4.99.26]
  ftsI (KUM_0614): cell division protein FtsI [K03587; EC 3.4.16.4]
  KUM_0165: penicillin-binding protein 1a [K05366; EC 2.4.99.28, 3.4.16.4]
  mrdA (KUM_0751): penicillin-binding protein [K05515; EC 3.4.16.4]
  KUM_0962: putative penicillin-binding protein [K07258; EC 3.4.16.4]

Name of this pathway: Metabolic pathways - Taylorella asinigenitalis 14/45
KEGG pathway tat01100

## Modules complete in this genome
  Serine biosynthesis, glycerate-3P => serine (M00020)
  Cysteine biosynthesis, serine => cysteine (M00021)
  Phenylalanine biosynthesis, chorismate => phenylpyruvate => phenylalanine (M00024)
  Tyrosine biosynthesis, chorismate => HPP => tyrosine (M00025)
  Tetrahydrofolate biosynthesis, GTP => THF (M00126)
  De novo purine biosynthesis, PRPP + glutamine => IMP (M00048)
  Adenine ribonucleotide biosynthesis, IMP => ADP,ATP (M00049)
  Guanine ribonucleotide biosynthesis, IMP => GDP,GTP (M00050)
  Pyrimidine ribonucleotide biosynthesis, UMP => UDP/UTP,CDP/CTP (M00052)
  Cytochrome c oxidase, cbb3-type (M00156)
  Deoxyribonucleotide biosynthesis, ADP/GDP/CDP/UDP => dATP/dGTP/dCTP/dUTP (M00053)
  CMP-KDO biosynthesis, ribulose-5P => CMP-KDO (M00063)
  NADH:quinone oxidoreductase, prokaryotes (M00144)
  Succinate dehydrogenase, prokaryotes (M00149)
  Citrate cycle, first carbon oxidation, oxaloacetate => 2-oxoglutarate (M00010)
  Citrate cycle, second carbon oxidation, 2-oxoglutarate => oxaloacetate (M00011)
  PRPP biosynthesis, ribose-5P => PRPP (M00005)
  Citrate cycle (TCA cycle, Krebs cycle) (M00009)
  Lysine biosynthesis, succinyl-DAP pathway, aspartate => lysine (M00016)
  Threonine biosynthesis, aspartate => homoserine => threonine (M00018)
  Coenzyme A biosynthesis, pantothenate => CoA (M00120)
  Heme biosynthesis, plants and bacteria, glutamate => heme (M00121)
  Biotin biosynthesis, pimeloyl-ACP/CoA => biotin (M00123)
  Cytochrome bc1 complex respiratory unit (M00151)
  Glycine cleavage system (M00621)
  Pimeloyl-ACP biosynthesis, BioC-BioH pathway, malonyl-ACP => pimeloyl-ACP (M00572)
  F-type ATPase, prokaryotes and chloroplasts (M00157)
  Leucine biosynthesis, 2-oxoisovalerate => 2-oxoisocaproate (M00432)
  Fatty acid biosynthesis, initiation (M00082)
  Fatty acid biosynthesis, elongation (M00083)
  Pyruvate oxidation, pyruvate => acetyl-CoA (M00307)
  Arginine biosynthesis, ornithine => arginine (M00844)
  Lipoic acid biosynthesis, plants and bacteria, octanoyl-ACP => dihydrolipoyl-E2/H (M00881)
  Pyrimidine deoxyribonucleotide biosynthesis, UDP => dTTP (M00938)
  Proline degradation, proline => glutamate (M00970)
  UDP-GlcNAc biosynthesis, prokaryotes, Fru-6P => UDP-GlcNAc (M00909)
  UDP-MurNAc biosynthesis, Fru-6P => UDP-MurNAc (M00995)
  PreQ1 biosynthesis, GTP => 7-Aminomethyl-7-deazaguanine (M00988)
  UDP-MurNAc biosynthesis, anhMurNAc => UDP-MurNAc (M00996)

## Related pathways
  Glycolysis / Gluconeogenesis; Citrate cycle (TCA cycle); Pentose phosphate pathway; Pentose and glucuronate interconversions; Fructose and mannose metabolism; Galactose metabolism; Fatty acid biosynthesis; Fatty acid degradation; Mycolic acid biosynthesis; Ubiquinone and other terpenoid-quinone biosynthesis; Oxidative phosphorylation; Arginine biosynthesis; Purine metabolism; Pyrimidine metabolism; Alanine, aspartate and glutamate metabolism; Glycine, serine and threonine metabolism; Monobactam biosynthesis; Cysteine and methionine metabolism; Valine, leucine and isoleucine degradation; Valine, leucine and isoleucine biosynthesis; Lysine biosynthesis; Lysine degradation; Arginine and proline metabolism; Histidine metabolism; Tyrosine metabolism; Phenylalanine metabolism; Benzoate degradation; Tryptophan metabolism; Phenylalanine, tyrosine and tryptophan biosynthesis; Novobiocin biosynthesis; Selenocompound metabolism; Cyanoamino acid metabolism; D-Amino acid metabolism; Glutathione metabolism; Starch and sucrose metabolism; Amino sugar and nucleotide sugar metabolism; Streptomycin biosynthesis; Polyketide sugar unit biosynthesis; Lipopolysaccharide biosynthesis; O-Antigen nucleotide sugar biosynthesis; Exopolysaccharide biosynthesis; Peptidoglycan biosynthesis; Teichoic acid biosynthesis; Glycerolipid metabolism; Inositol phosphate metabolism; Glycerophospholipid metabolism; Pyruvate metabolism; Glyoxylate and dicarboxylate metabolism; Propanoate metabolism; Butanoate metabolism; C5-Branched dibasic acid metabolism; One carbon pool by folate; Methane metabolism; Carbon fixation by Calvin cycle; Other carbon fixation pathways; Thiamine metabolism; Riboflavin metabolism; Vitamin B6 metabolism; Nicotinate and nicotinamide metabolism; Pantothenate and CoA biosynthesis; Biotin metabolism; Lipoic acid metabolism; Folate biosynthesis; Porphyrin metabolism; Terpenoid backbone biosynthesis; Carotenoid biosynthesis; Nitrogen metabolism; Sulfur metabolism
